One subsystem of Gut microbiome atlas model msp_0852, a genome-scale metabolic model of Absiella dolichum (metagenomic species pangenome msp_0852): 20 reactions.
The model file names no subsystems; reactions are grouped by the subsystem or pathway that their identifiers have in BiGG, VMH, KEGG or MetaCyc, so a group may be only a fragment of its pathway.

- 2-Phospho-D-glycerate ⇌ H2O + Phosphoenolpyruvate in the cytosol. 2-Phospho-D-glycerate hydro-lyase (EC 4.2.1.11), no gene assigned.
- ADP + Phosphoenolpyruvate → ATP + Pyruvate in the cytosol. ATP:pyruvate O2-phosphotransferase (EC 2.7.1.40), no gene assigned.
- NADH + Pyruvate + H+ → NAD + L-Lactate in the cytosol. (S)-Lactate:NAD+ oxidoreductase (EC 1.1.1.27), no gene assigned.
- CoA + Pyruvate + 2 Oxidizedferredoxin → CO2 + Acetyl-CoA + 2 H+ + 2 Reducedferredoxin in the cytosol. pyruvate:ferredoxin 2-oxidoreductase (CoA-acetylating) (EC 1.2.7.1), no gene assigned.
- NAD + Ethanol ⇌ NADH + H+ + Acetaldehyde in the cytosol. Ethanol:NAD+ oxidoreductase (EC 1.1.1.1, 1.1.1.71), no gene assigned.
- H2O + NAD + Acetaldehyde → NADH + Acetate + 2 H+ in the cytosol. Acetaldehyde:NAD+ oxidoreductase (EC 1.2.1.3, 1.2.1.5), no gene assigned.
- Glucose-1-phosphate ⇌ D-glucose-6-phosphate in the cytosol. alpha-D-Glucose 1-phosphate 1,6-phosphomutase (EC 5.4.2.2, 5.4.2.5), no gene assigned.
- D-glucose-6-phosphate ⇌ beta-D-Glucose 6-phosphate in the cytosol. alpha-D-Glucose 6-phosphate ketol-isomerase (EC 5.1.3.15, 5.3.1.9), no gene assigned.
- beta-D-Glucose 6-phosphate ⇌ D-fructose-6-phosphate in the cytosol. beta-D-Glucose 6-phosphate ketol-isomerase (EC 5.3.1.9), no gene assigned.
- Glyceraldehyde3-phosphate ⇌ Glycerone-phosphate in the cytosol. D-Glyceraldehyde-3-phosphate ketol-isomerase (EC 5.3.1.1), no gene assigned.
- NAD + Phosphate + Glyceraldehyde3-phosphate ⇌ NADH + 1,3-Bisphospho-D-glycerate in the cytosol. D-Glyceraldehyde-3-phosphate:NAD+ oxidoreductase(phosphorylating) (EC 1.2.1.12, 1.2.1.13, 1.2.1.59), no gene assigned.
- ADP + 1,3-Bisphospho-D-glycerate → ATP + H+ + 3-Phosphoglycerate in the cytosol. ATP:3-phospho-D-glycerate 1-phosphotransferase (EC 2.7.2.3), no gene assigned.
- 2-Phospho-D-glycerate ⇌ 3-Phosphoglycerate in the cytosol. 2-Phospho-D-glycerate 2,3-phosphomutase (EC 5.4.2.1, 5.4.2.4), no gene assigned.
- D-Glucose ⇌ beta-D-Glucose in the cytosol. alpha-D-Glucose 1-epimerase (EC 5.1.3.3), no gene assigned.
- ATP + beta-D-Glucose → ADP + beta-D-Glucose 6-phosphate in the cytosol. ATP:D-glucose 6-phosphotransferase (EC 2.7.1.1, 2.7.1.2), no gene assigned.
- D-Glucose + H+ + Protein N-pros-phosphohistidine → D-glucose-6-phosphate + Protein histidine in the cytosol. Protein-N(pai)-phosphohistidine:sugar N(pai)-phosphotransferase (EC 2.7.1.69), no gene assigned.
- H+ + Salicin + Protein N-pros-phosphohistidine → Salicin-6P + Protein histidine in the cytosol. Protein-N(pai)-phosphohistidine:sugar N(pai)-phosphotransferase (EC 2.7.1.69), no gene assigned.
- H2O + Salicin-6P → beta-D-Glucose 6-phosphate + Saligenin in the cytosol. Salicin 6-phosphate glucohydrolase (EC 3.2.1.86), no gene assigned.
- H+ + Ursin + Protein N-pros-phosphohistidine → Arbutin-6P + Protein histidine in the cytosol. Protein-N(pai)-phosphohistidine:sugar N(pai)-phosphotransferase (EC 2.7.1.69), no gene assigned.
- H2O + Arbutin-6P → Quinol + beta-D-Glucose 6-phosphate in the cytosol. Arbutin 6-phosphate glucohydrolase (EC 3.2.1.86), no gene assigned.

Subsystem: Glycolysis / Gluconeogenesis